tRNA Charging in an organism or community that the file does not name
Subsystem of iG2583_1286 (pascalaldo/bigg_models_data), a genome-scale metabolic model of an organism or community that the file does not name. It holds 22 reactions and 23 genes.

reaction | equation | compartment | EC | gene rule | PMID
Alanyl-tRNA synthetase | L-Alanine + tRNA(Ala) + ATP => Diphosphate + AMP + L-Alanyl-tRNA(Ala) | cytosol | 6.1.1.7 | G2583_3345 | -
Arginyl-tRNA synthetase | tRNA(Arg) + L-Arginine + ATP => Diphosphate + AMP + L-Arginyl-tRNA(Arg) | cytosol | 6.1.1.19 | G2583_2328 | -
Asparaginyl-tRNA synthetase | L-Asparagine + tRNA(Asn) + ATP => Diphosphate + AMP + L-Asparaginyl-tRNA(Asn) | cytosol | 6.1.1.22 | G2583_1165 | -
Aspartyl-tRNA synthetase | tRNA(Asp) + L-Aspartate + ATP => Diphosphate + AMP + L-Aspartyl-tRNA(Asp) | cytosol | 6.1.1.12, 6.1.1.23 | G2583_2318 | -
Cysteinyl-tRNA synthetase | tRNA(Cys) + ATP + L-Cysteine => Diphosphate + L-Cysteinyl-tRNA(Cys) + AMP | cytosol | 6.1.1.15, 6.1.1.16 | G2583_0646 | -
Glutaminyl-tRNA synthetase | L-Glutamine + tRNA(Gln) + ATP => Diphosphate + L-Glutaminyl-tRNA(Gln) + AMP | cytosol | 6.1.1.18 | G2583_0841 | -
Glycyl-tRNA synthetase | tRNA(Gly) + ATP + Glycine => Diphosphate + Glycyl-tRNA(Gly) + AMP | cytosol | 6.1.1.14 | G2583_4300 and G2583_4301 | -
Histidyl-tRNA synthetase | L-Histidine + tRNA(His) + ATP => Diphosphate + L-Histidyl-tRNA(His) + AMP | cytosol | 6.1.1.21 | G2583_3038 | -
Isoleucyl-tRNA synthetase | L-Isoleucine + ATP + tRNA(Ile) => Diphosphate + AMP + L-Isoleucyl-tRNA(Ile) | cytosol | 6.1.1.5 | G2583_0027 | -
Leucyl-tRNA synthetase | L-Leucine + tRNA(Leu) + ATP => L-Leucyl-tRNA(Leu) + Diphosphate + AMP | cytosol | 6.1.1.4 | G2583_0805 | -
Lysyl-tRNA synthetase | L-Lysine + ATP + tRNA(Lys) => Diphosphate + AMP + L-Lysine-tRNA (Lys) | cytosol | 6.1.1.6 | G2583_3543 | -
Methionyl-tRNA synthetase | L-Methionine + tRNA(Met) + ATP => Diphosphate + L-Methionyl-tRNA (Met) + AMP | cytosol | 6.1.1.10 | G2583_2650 | -
Methionyl-tRNA formyltransferase | L-Methionyl-tRNA (Met) + 10-Formyltetrahydrofolate => N-Formylmethionyl-tRNA + H+ + 5,6,7,8-Tetrahydrofolate | cytosol | 2.1.2.9 | G2583_4006 | -
Phenylalanyl-tRNA synthetase | L-Phenylalanine + tRNA(Phe) + ATP => Diphosphate + L-Phenylalanyl-tRNA(Phe) + AMP | cytosol | 6.1.1.20 | G2583_2160 and G2583_2161 | -
Prolyl-tRNA synthetase | L-Proline + tRNA(Pro) + ATP => Diphosphate + L-Prolyl-tRNA(Pro) + AMP | cytosol | 6.1.1.15 | G2583_0198 | -
Seryl-tRNA synthetase | tRNA(Ser) + ATP + L-Serine => Diphosphate + L-Seryl-tRNA(Ser) + AMP | cytosol | 6.1.1.11 | G2583_1130 | -
Seryl-tRNA synthetase (selenocystein) | tRNA(SeCys) + ATP + L-Serine => Diphosphate + L-Seryl-tRNA(Sec) + AMP | cytosol | 6.1.1.11 | G2583_1130 | -
selenocysteine synthase | Selenophosphate + L-Seryl-tRNA(Sec) => H+ + L-Selenocysteinyl-tRNA(Sec) + Phosphate | cytosol | 2.9.1.1 | G2583_4327 | -
Threonyl-tRNA synthetase | tRNA(Thr) + L-Threonine + ATP => Diphosphate + AMP + L-Threonyl-tRNA(Thr) | cytosol | 6.1.1.3 | G2583_2166 | -
Tryptophanyl-tRNA synthetase | tRNA(Trp) + L-Tryptophan + ATP => Diphosphate + AMP + L-Tryptophanyl-tRNA(Trp) | cytosol | 6.1.1.2 | G2583_4081 | -
tyrosyl-tRNA synthetase | tRNA(Tyr) + L-Tyrosine + ATP => Diphosphate + L-Tyrosyl-tRNA(Tyr) + AMP | cytosol | 6.1.1.1 | G2583_2032 | -
Valyl-tRNA synthetase | tRNA(Val) + L-Valine + ATP => Diphosphate + AMP + L-Valyl-tRNA(Val) | cytosol | 6.1.1.9 | G2583_5088 | -

Genes: G2583_3345, G2583_2328, G2583_1165, G2583_2318, G2583_0646, G2583_4006, G2583_0841, G2583_4300, G2583_4301, G2583_3038, G2583_0027, G2583_0805, G2583_3543, G2583_2650, G2583_2160, G2583_2161, G2583_0198, G2583_4327, G2583_1130, G2583_2166, G2583_4081, G2583_2032, G2583_5088